eciML1515-isozyme (HanhanXioyoge/ECOMAP): Transport, Outer Membrane
Organism: Escherichia coli str. K-12 substr. MG1655
57 reactions and 27 genes.
The model file names no subsystems; reactions are grouped by the subsystem or pathway that their identifiers have in BiGG, VMH, KEGG or MetaCyc, so a group may be only a fragment of its pathway.

1. 1,4-alpha-D-glucan transport via diffusion (extracellular to periplasm) irreversible (14GLUCANtexi), EC 2.4.1.161
   1,4-alpha-D-glucan [extracellular space] → 1,4-alpha-D-glucan [periplasm]
   Genes: lamB

2. 2-Deoxy-D-glucose transport via diffusion (extracellular) (2DGLCtex)
   2 Deoxy D glucose [extracellular space] ⇌ 2 Deoxy D glucose [periplasm]
   Genes: ompN or phoE or ompC or ompF

3. P-aminobenzoyl glutamate transport via diffusion (extracellular to periplasm) (4ABZGLUtex)
   4-aminobenzoyl-glutamate [extracellular space] ⇌ 4-aminobenzoyl-glutamate [periplasm]
   Genes: phoE or ompN or ompC or ompF

4. N-acetylneuraminate transport via diffusion (extracellular to periplasm) (ACNAMtex)
   N-Acetylneuraminate [extracellular space] ⇌ N-Acetylneuraminate [periplasm]
   Genes: nanC or ompF or ompC

5. Adenosine transport via diffusion (extracellular to periplasm) (ADNtex)
   Adenosine [extracellular space] ⇌ Adenosine [periplasm]
   Genes: tsx

6. Adenosylcobalimin transport via ton system (extermal) (ADOCBLtonex)
   Adenosylcobalamin [extracellular space] + H+ [periplasm] → Adenosylcobalamin [periplasm] + H+ [cytosol]
   Genes: (tonB and exbD and exbB) and btuB

7. Ai2 transport, outer membrane (AI2tex)
   (2R,4S)-2-methyl-2,3,3,4-tetrahydroxytetrahydrofuran [extracellular space] ⇌ (2R,4S)-2-methyl-2,3,3,4-tetrahydroxytetrahydrofuran [periplasm]
   Genes: ompC or ompF or phoE or ompN

8. Aerobactin secretion (to extracellular) (ARBTNtex)
   Aerobactin minus Fe3 [periplasm] + H+ [periplasm] → Aerobactin minus Fe3 [extracellular space] + H+ [cytosol]

9. Aerobactin transport via ton system (extracellular) (ARBTNtonex)
   Aerobactin [extracellular space] + H+ [periplasm] → Aerobactin [periplasm] + H+ [cytosol]

10. Cobinamide transport via ton system (extermal) (CBItonex)
   Cobinamide [extracellular space] + H+ [periplasm] → Cobinamide [periplasm] + H+ [cytosol]
   Genes: (tonB and exbD and exbB) and btuB

11. Cob(1)alamin transport via ton system (extermal) (CBL1tonex)
   Cob(I)alamin [extracellular space] + H+ [periplasm] → Cob(I)alamin [periplasm] + H+ [cytosol]
   Genes: (tonB and exbD and exbB) and btuB

12. Methane Transport(extracellular via diffusion) (CH4tex)
   Methane [extracellular space] ⇌ Methane [periplasm]

13. Chloramphenicol transport via TolC system (CMtpp)
   Chloramphenicol [periplasm] + H+ [periplasm] → Chloramphenicol [extracellular space] + H+ [cytosol]
   Genes: (acrA and tolC and acrD) or (acrA and tolC and acrB)

14. Coprogen transport via ton system (extracellular) (CPGNtonex)
   Coprogen [extracellular space] + H+ [periplasm] → Coprogen [periplasm] + H+ [cytosol]
   Genes: fhuE and (tonB and exbD and exbB)

15. Cesium transport via diffusion (CS1tex)
   Cesium ion [extracellular space] ⇌ Cesium ion [periplasm]
   Genes: ompF or ompC or phoE or ompN

16. Copper transport out via proton antiport (CUt3)
   Cu+ [cytosol] + H+ [extracellular space] → Cu+ [extracellular space] + H+ [cytosol]
   Genes: cusC and cusB and cusF and cusA

17. Deoxyadenosine transport via diffusion (extracellular to periplasm) (DADNtex)
   Deoxyadenosine [extracellular space] ⇌ Deoxyadenosine [periplasm]
   Genes: tsx

18. Deoxycytidine transport via diffusion (extracellular to periplasm) (DCYTtex)
   Deoxycytidine [extracellular space] ⇌ Deoxycytidine [periplasm]
   Genes: tsx

19. Fatty acid (dodecanoate) transport via facilitated irreversible diffusion (extracellular to periplasm) (DDCAtexi)
   Dodecanoate (n-C12:0) [extracellular space] → Dodecanoate (n-C12:0) [periplasm]
   Genes: fadL

20. 2,3-dihydroxypropane 1-sulfonate transport via diffusion (DHPStex)
   2,3-Dihydroxypropane-1-sulfonate [extracellular space] ⇌ 2,3-Dihydroxypropane-1-sulfonate [periplasm]
   Genes: ompL

21. Doxorubicin transport via TolC system (DOXRBCNtpp)
   Doxorubicin [periplasm] + H+ [periplasm] → Doxorubicin [extracellular space] + H+ [cytosol]
   Genes: (acrA and tolC and acrB) or (acrA and tolC and acrD)

22. Deoxyuridine transport via diffusion (extracellular to periplasm) (DURItex)
   Deoxyuridine [extracellular space] ⇌ Deoxyuridine [periplasm]
   Genes: tsx

23. FAD transport, outer membrane (FADtex)
   FAD [periplasm] ⇌ FAD [extracellular space]
   Genes: phoE or ompC or ompN or ompF

24. Ferric-dicitrate transport via ton system (extracellular) (FE3DCITtonex)
   Fe(III)dicitrate [extracellular space] + H+ [periplasm] → Fe(III)dicitrate [periplasm] + H+ [cytosol]
   Genes: (tonB and exbD and exbB) and fecA

25. Ferric 2,3-dihydroxybenzoylserine transport via ton system (extracellular) (FE3DHBZStonex)
   Ferric 2,3-dihydroxybenzoylserine [extracellular space] + H+ [periplasm] → Ferric 2,3-dihydroxybenzoylserine [periplasm] + H+ [cytosol]
   Genes: ((tonB and exbD and exbB) and fiu) or ((tonB and exbD and exbB) and cirA)

26. Fe(III)hydroxamine transport via ton system (extracellular) (FE3HOXtonex)
   Fe(III)hydroxamate [extracellular space] + H+ [periplasm] → Fe(III)hydroxamate [periplasm] + H+ [cytosol]
   Genes: (tonB and exbD and exbB) and fhuA

27. Ferrichrome transport via ton system (extracellular) (FECRMtonex)
   Ferrichrome [extracellular space] + H+ [periplasm] → Ferrichrome [periplasm] + H+ [cytosol]
   Genes: (tonB and exbD and exbB) and fhuA

28. Fe-enterobactin transport via ton system (extracellular) (FEENTERtonex)
   Fe-enterobactin [extracellular space] + H+ [periplasm] → Fe-enterobactin [periplasm] + H+ [cytosol]
   Genes: fepA and (tonB and exbD and exbB)

29. Ferroxamine transport via ton system (extracellular) (FEOXAMtonex)
   Generic ferrioxamine-Fe-III [extracellular space] + H+ [periplasm] → Generic ferrioxamine-Fe-III [periplasm] + H+ [cytosol]
   Genes: fhuA and (tonB and exbD and exbB)

30. FMN transport, outer membrane (FMNtex)
   FMN [periplasm] ⇌ FMN [extracellular space]
   Genes: ompF or phoE or ompC or ompN

31. Fusidic acid transport via TolC system (FUSAtpp)
   Fusidic acid [periplasm] + H+ [periplasm] → Fusidic acid [extracellular space] + H+ [cytosol]
   Genes: (acrA and tolC and acrB) or (acrA and tolC and acrD)

32. Glucose transport via diffusion (extracellular to periplasm) (GLCtex_copy2)
   D-Glucose [extracellular space] ⇌ D-Glucose [periplasm]
   Genes: phoE or ompF or ompN or ompC

33. Guanine transport via diffusion (extracellular to periplasm) (GUAtex)
   Guanine [extracellular space] ⇌ Guanine [periplasm]
   Genes: tsx

34. Hexadecanoate transport via facilitated irreversible diffusion (extracellular to periplasm) (HDCAtexi)
   Hexadecanoate (n-C16:0) [extracellular space] → Hexadecanoate (n-C16:0) [periplasm]
   Genes: fadL

35. Hexadecenoate transport via facilitated irreversible diffusion (extracellular to periplasm) (HDCEAtexi)
   Hexadecenoate (n-C16:1) [extracellular space] → Hexadecenoate (n-C16:1) [periplasm]
   Genes: fadL

36. Inosine transport via diffusion (extracellular to periplasm) (INStex)
   Inosine [extracellular space] ⇌ Inosine [periplasm]
   Genes: tsx

37. Maltohexaose transport via diffusion (extracellular to periplasm) irreversible (MALTHXtexi)
   Maltohexaose [extracellular space] → Maltohexaose [periplasm]
   Genes: lamB

38. MaltopentaoseMaltotriose transport via diffusion (extracellular to periplasm) irreversible (MALTPTtexi)
   Maltopentaose [extracellular space] → Maltopentaose [periplasm]
   Genes: lamB

39. Maltotriose transport via diffusion (extracellular to periplasm) irreversible (MALTTRtexi)
   Maltotriose [extracellular space] → Maltotriose [periplasm]
   Genes: lamB

40. MaltotetraoseMaltotriose transport via diffusion (extracellular to periplasm) irreversible (MALTTTRtexi)
   Maltotetraose [extracellular space] → Maltotetraose [periplasm]
   Genes: lamB

41. MaltoseMaltotriose transport via diffusion (extracellular to periplasm) irreversible (MALTtexi)
   Maltose [extracellular space] → Maltose [periplasm]
   Genes: lamB

42. Methylphosphonic acid transport via diffusion (extracellular to periplasm) (MEPNtex)
   Methylphosphonic acid [extracellular space] ⇌ Methylphosphonic acid [periplasm]
   Genes: ompF or phoE or ompC or ompN

43. 1-O-methyl-Beta-D-glucuronate via diffusion (extracellular) (METGLCURtex)
   1-O-methyl-Beta-D-glucuronate [extracellular space] ⇌ 1-O-methyl-Beta-D-glucuronate [periplasm]
   Genes: ompN or phoE or ompC or ompF

44. Minocycline transport via TolC system (MINCYCtpp)
   H+ [periplasm] + Minocycline [periplasm] → H+ [cytosol] + Minocycline [extracellular space]
   Genes: (acrA and tolC and acrD) or (acrA and tolC and acrB)

45. Myo-inositol phosphate transport via diffusion (extracellular to periplasm) (MINOHPtexi)
   Myo-Inositol hexakisphosphate [extracellular space] → Myo-Inositol hexakisphosphate [periplasm]

46. Octadecanoate transport via facilitated irreversible diffusion (extracellular to periplasm) (OCDCAtexi)
   Octadecanoate (n-C18:0) [extracellular space] → Octadecanoate (n-C18:0) [periplasm]
   Genes: fadL

47. Octadecenoate (n-C18:1) transport via facilitated irreversible diffusion (extracellular to periplasm) (OCDCEAtexi)
   Octadecenoate (n-C18:1) [extracellular space] → Octadecenoate (n-C18:1) [periplasm]
   Genes: fadL

48. Protoheme transport irreversible out via diffusion (periplasm to extracellular) (PHEMEtiex)
   Protoheme [periplasm] → Protoheme [extracellular space]

49. Sulphoquinovose transport via diffusion (SQtex)
   Sulphoquinovose [extracellular space] ⇌ Sulphoquinovose [periplasm]
   Genes: ompL

50. Tetradecanoate transport via facilitated irreversible diffusion (extracellular to periplasm) (TTDCAtexi)
   Tetradecanoate (n-C14:0) [extracellular space] → Tetradecanoate (n-C14:0) [periplasm]
   Genes: fadL

51. Tetradecenoate transport via facilitated irreversible diffusion (extracellular to periplasm) (TTDCEAtexi)
   Tetradecenoate (n-C14:1) [extracellular space] → Tetradecenoate (n-C14:1) [periplasm]
   Genes: fadL

52. Tetracycline transport via TolC system (TTRCYCtpp)
   H+ [periplasm] + Tetracycline [periplasm] → H+ [cytosol] + Tetracycline [extracellular space]
   Genes: (acrA and tolC and acrD) or (acrA and tolC and acrB)

53. Uridine transport via diffusion (extracellular to periplasm) (URItex)
   Uridine [extracellular space] ⇌ Uridine [periplasm]
   Genes: tsx

54. Novobiocin transport via diffusion (extracellular to periplasm) (NOVBCNtex)
   Novobiocin [extracellular space] ⇌ Novobiocin [periplasm]

55. Novobiocin transport via TolC system (NOVBCNtpp)
   H+ [periplasm] + Novobiocin [periplasm] → H+ [cytosol] + Novobiocin [extracellular space]
   Genes: (acrA and tolC and acrD) or (acrA and tolC and acrB)

56. Rifampin transport via diffusion (extracellular to periplasm) (RFAMPtex)
   Rifampin [extracellular space] ⇌ Rifampin [periplasm]

57. Rifampin transport via TolC system (RFAMPtpp)
   H+ [periplasm] + Rifampin [periplasm] → H+ [cytosol] + Rifampin [extracellular space]
   Genes: (acrA and tolC and acrB) or (acrA and tolC and acrD)

Genes: lamB, ompN, phoE, ompC, ompF, nanC, tsx, tonB, exbD, exbB, btuB, acrA, tolC, acrD, acrB, fhuE, cusC, cusB, cusF, cusA, fadL, ompL, fecA, fiu, cirA, fhuA, fepA